One subsystem of Lactobacillus helveticus strain UC1156 (Tjmoutinho/Lactobacillus), a genome-scale metabolic model of Lactobacillus helveticus: 10 reactions and 9 genes.
The model file names no subsystems; reactions are grouped by the subsystem or pathway that their identifiers have in BiGG, VMH, KEGG or MetaCyc, so a group may be only a fragment of its pathway.

1. Nicotinamide amidohydrolase, EC 3.5.1.19, 3.5.1.4
   H2O + Nicotinamide -> NH3 + Niacin  (cytosol)
   Genes: 1587__SBML_DOTVSBML_DOT__peg_._1287

2. Nicotinate D-ribonucleotide:diphosphate phosphoribosyltransferase, EC 2.4.2.11
   PPi + Nicotinate ribonucleotide <-> PRPP + Niacin  (cytosol)
   Genes: 1587__SBML_DOTVSBML_DOT__peg_._1286 or 1587__SBML_DOTVSBML_DOT__peg_._355

3. Nicotinate-nucleotide:pyrophosphate phosphoribosyltransferase (carboxylating), EC 2.4.2.19
   H+ + PRPP + Quinolinate -> CO2 + PPi + Nicotinate ribonucleotide  (cytosol)
   Genes: 1587__SBML_DOTVSBML_DOT__peg_._1620

4. Nicotinate D-ribonucleotide phosphohydrolase, EC 3.1.3.5
   H2O + Nicotinate ribonucleotide -> Phosphate + Nicotinate D-ribonucleoside  (cytosol)
   Genes: 1587__SBML_DOTVSBML_DOT__peg_._1428

5. ATP:nicotinamide-nucleotide adenylyltransferase, EC 2.7.7.1, 2.7.7.18
   ATP + Nicotinate ribonucleotide <-> PPi + Deamido-NAD  (cytosol)
   Genes: 1587__SBML_DOTVSBML_DOT__peg_._2599 or 1587__SBML_DOTVSBML_DOT__peg_._2599

6. deamido-NAD+:ammonia ligase (AMP-forming), EC 6.3.1.5, 6.3.5.1
   ATP + NH3 + Deamido-NAD -> NAD + PPi + AMP + 2 H+  (cytosol)
   Genes: 1587__SBML_DOTVSBML_DOT__peg_._356

7. ATP:NAD+ 2'-phosphotransferase, EC 2.7.1.23
   ATP + NAD <-> NADP + ADP + H+  (cytosol)
   Genes: 1587__SBML_DOTVSBML_DOT__peg_._1381

8. Nicotinamide ribonucleotide phosphohydrolase, EC 3.1.3.5
   H2O + Nicotinamide ribonucleotide -> Phosphate + N-Ribosylnicotinamide  (cytosol)
   Genes: 1587__SBML_DOTVSBML_DOT__peg_._1428

9. ATP:N-ribosylnicotinamide 5'-phosphotransferase, EC 2.7.1.22
   ATP + N-Ribosylnicotinamide <-> ADP + H+ + Nicotinamide ribonucleotide  (cytosol)
   Genes: 1587__SBML_DOTVSBML_DOT__peg_._308

10. ATP:nicotinamide-nucleotide adenylyltransferase, EC 2.7.7.1, 2.7.7.18
   ATP + Nicotinamide ribonucleotide <-> NAD + PPi  (cytosol)
   Genes: 1587__SBML_DOTVSBML_DOT__peg_._2599

Subsystem: Nicotinate and nicotinamide metabolism